Path2Models BMID000000140853: Valine, leucine and isoleucine degradation
Organism: Solibacter usitatus (strain Ellin6076)
26 reactions and 39 genes.
The model assigns no subsystems; reactions are grouped by the KEGG pathway of their KEGG reaction, so a group may be only a fragment of its pathway. Arrows are two-way because the pipeline did not curate directions.

reaction | equation | compartment | EC | gene rule | PMID
MNXR60444_i: R07600 | H(+) + [Dihydrolipoyllysine-residue (2-methylpropanoyl)transferase] S-(2-methylpropanoyl)dihydrolipoyllysine + Thiamine diphosphate ⇌ 2-Methyl-1-hydroxypropyl-TPP + Enzyme N6-(lipoyl)lysine | intracellular | 1.2.4.4 | Acid_0353 or Acid_2937 or Acid_3687 | -
MNXR60443_i: R07599 | 2 H(+) + 3-methyl-2-oxobutanoate + Thiamine diphosphate ⇌ CO(2) + 2-Methyl-1-hydroxypropyl-TPP | intracellular | 1.2.4.4 | Acid_0353 or Acid_2937 or Acid_3687 | -
MNXR60447_i: R07603 | 2 H(+) + (S)-3-methyl-2-oxovalerate + Thiamine diphosphate ⇌ CO(2) + 2-Methyl-1-hydroxybutyl-TPP | intracellular | 1.2.4.4 | Acid_0353 or Acid_2937 or Acid_3687 or Acid_0912 | -
MNXR60448_i: R07604 | H(+) + [Dihydrolipoyllysine-residue (2-methylpropanoyl)transferase] S-(2-methylbutanoyl)dihydrolipoyllysine + Thiamine diphosphate ⇌ 2-Methyl-1-hydroxybutyl-TPP + Enzyme N6-(lipoyl)lysine | intracellular | 1.2.4.4 | Acid_0353 or Acid_2937 or Acid_3687 or Acid_0912 | -
MNXR60456_i: enzyme N6-(dihydrolipoyl)lysine:NAD+ oxidoreductase | H(+) + NADH(2-) + Enzyme N6-(lipoyl)lysine ⇌ dihydrolipoylprotein + NAD(+) | intracellular | 1.8.1.4 | Acid_0912 or Acid_0914 or Acid_1872 or Acid_5307 or Acid_6987 or Acid_6988 or Acid_6989 or Acid_6990 or Acid_7692 or Acid_7693 or Acid_0353 or Acid_2937 or Acid_3687 or Acid_0352 or Acid_5391 | -
MNXR59455_i: (S)-2-methylbutanoyl-CoA:enzyme N6-(dihydrolipoyl)lysine S-(2-methylbutanoyl)transferase | dihydrolipoylprotein + 2-methylbutanoyl-CoA ⇌ CoA + [Dihydrolipoyllysine-residue (2-methylpropanoyl)transferase] S-(2-methylbutanoyl)dihydrolipoyllysine | intracellular | 2.3.1.168 | Acid_0353 or Acid_0912 or Acid_2937 or Acid_3687 | -
MNXR15472_i: (S)-Methylmalonate semialdehyde:NAD+ oxidoreductase | H2O + NAD(+) + (S)-methylmalonate semialdehyde ⇌ 2 H(+) + NADH(2-) + methylmalonate(2-) | intracellular | 1.2.1.3 | Acid_0968 or Acid_1786 or Acid_5088 | -
MNXR3609_i: (S)-Methylmalonate semialdehyde:NAD+ oxidoreductase (CoA-propanoylating) | CoA + NAD(+) + (S)-methylmalonate semialdehyde ⇌ NADH(2-) + CO(2) + propionyl-CoA(4-) | intracellular | 1.2.1.27 | Acid_0680 | -
MNXR60445_i: R07601 | 2 H(+) + 4-methyl-2-oxopentanoate + Thiamine diphosphate ⇌ CO(2) + 3-Methyl-1-hydroxybutyl-TPP | intracellular | 1.2.4.4 | Acid_0353 or Acid_2937 or Acid_3687 | -
MNXR60446_i: R07602 | H(+) + [Dihydrolipoyllysine-residue (2-methylpropanoyl)transferase] S-(3-methylbutanoyl)dihydrolipoyllysine + Thiamine diphosphate ⇌ 3-Methyl-1-hydroxybutyl-TPP + Enzyme N6-(lipoyl)lysine | intracellular | 1.2.4.4 | Acid_0353 or Acid_2937 or Acid_3687 | -
MNXR18221_i: 4-methyl-2-oxopentanoate:ferredoxin oxidoreductase (decarboxylating; CoA-3-methylbutanoylating) | H(+) + CO(2) + 2 reduced ferredoxin + isovaleryl-CoA ⇌ CoA + 2 oxidized ferredoxin + 4-methyl-2-oxopentanoate | intracellular | 1.2.7.7 | Acid_1870 or Acid_1871 | -
MNXR31792_i: L-Leucine:2-oxoglutarate aminotransferase | 4-methyl-2-oxopentanoate + L-glutamate ⇌ L-leucine zwitterion + 2-oxoglutarate | intracellular | 2.6.1.42, 2.6.1.6, 2.6.1.67 | Acid_5573 or MetaCyc_GHSK_5616_MONOMER | -
MNXR32586_i: L-Valine:2-oxoglutarate aminotransferase | 3-methyl-2-oxobutanoate + L-glutamate ⇌ L-valine zwitterion + 2-oxoglutarate | intracellular | 2.6.1.42, 2.6.1.6 | Acid_5573 or MetaCyc_GHSK_5616_MONOMER | -
MNXR31743_i: L-Isoleucine:2-oxoglutarate aminotransferase | 2-oxoglutarate + L-isoleucine zwitterion ⇌ (S)-3-methyl-2-oxovalerate + L-glutamate | intracellular | 2.6.1.42, 2.6.1.67 | Acid_5573 or MetaCyc_GHSK_5616_MONOMER | -
MNXR36525_i: (S)-3-methyl-2-oxopentanoate:ferredoxin oxidoreductase (decarboxylating; CoA-2-methylbutanoylating) | H(+) + CO(2) + 2 reduced ferredoxin + 2-methylbutanoyl-CoA ⇌ CoA + 2 oxidized ferredoxin + (S)-3-methyl-2-oxovalerate | intracellular | 1.2.7.7 | Acid_1870 or Acid_1871 | -
MNXR5949_i: L-Isoleucine:oxygen oxidoreductase (deaminating) | H2O + L-isoleucine zwitterion + dioxygen ⇌ NH4(+) + hydrogen peroxide + (S)-3-methyl-2-oxovalerate | intracellular | 1.4.3.2 | Acid_5573 | -
MNXR5732_i: L-leucine:NAD+ oxidoreductase (deaminating) | H(+) + NADH(2-) + NH4(+) + 4-methyl-2-oxopentanoate ⇌ L-leucine zwitterion + H2O + NAD(+) | intracellular | 1.4.1.9 | Acid_5573 | -
MNXR2960_i: 3-Hydroxy-2-methylpropanoate:NAD+ oxidoreductase | 3-hydroxy-2-isobutyrate + NAD(+) ⇌ H(+) + NADH(2-) + (S)-methylmalonate semialdehyde | intracellular | 1.1.1.31, 1.1.1.35 | Acid_7137 or MetaCyc_GHSK_7188_MONOMER | -
MNXR14818_i: L-Valine:NAD+ oxidoreductase(deaminating) | H(+) + NADH(2-) + NH4(+) + 3-methyl-2-oxobutanoate ⇌ L-valine zwitterion + H2O + NAD(+) | intracellular | 1.4.1.23, 1.4.1.9 | Acid_5573 | -
MNXR57134_i: 3-methyl-2-oxobutanoate:ferredoxin oxidoreductase (decarboxylating;CoA-2-methylpropanoylating) | H(+) + CO(2) + reduced ferredoxin + isobutyryl-CoA ⇌ CoA + oxidized ferredoxin + 3-methyl-2-oxobutanoate | intracellular | 1.2.7.7 | Acid_1870 or Acid_1871 or MetaCyc_GHSK_1893_MONOMER or MetaCyc_GHSK_1894_MONOMER | -
MNXR342_i: acetyl-CoA:propanoyl-CoA 2-C-acetyltransferase | CoA + 2-methylacetoacetyl-CoA(4-) ⇌ acetyl-CoA(4-) + propionyl-CoA(4-) | intracellular | 2.3.1.16, 2.3.1.9 | Acid_0251 or Acid_5545 or Acid_5695 | -
MNXR4384_i: Propanoyl-CoA:carbon-dioxide ligase (ADP-forming) | H(+) + (S)-methylmalonyl-CoA(5-) + ADP + phosphate ⇌ ATP + bicarbonate + propionyl-CoA(4-) | intracellular | 6.4.1.3 | Acid_1492 | -
MNXR3604_i: (R)-Methylmalonyl-CoA CoA-carbonylmutase | succinyl-CoA(5-) ⇌ (R)-methylmalonyl-CoA(5-) | intracellular | 5.4.99.2 | Acid_6471 or Acid_6472 or Acid_6955 or Acid_6956 or Acid_7412 | -
MNXR3601_i: Methylmalonyl-CoA epimerase | (R)-methylmalonyl-CoA(5-) ⇌ (S)-methylmalonyl-CoA(5-) | intracellular | 5.1.99.1 | Acid_6046 or Acid_6957 | -
MNXR59384_i: 2-methylpropanoyl-CoA:(acceptor) 2,3-oxidoreductase | AH2 + methacrylyl-CoA ⇌ isobutyryl-CoA + an oxidized electron acceptor | intracellular | 1.3.8.1, 1.3.8.7, 1.3.99.-, 1.3.99.12 | Acid_5310 | -
MNXR57763_i: (S)-2-methylbutanoyl-CoA:acceptor 2,3-oxidoreductase | AH2 + 2-methylbut-2-enoyl-CoA ⇌ 2-methylbutanoyl-CoA + an oxidized electron acceptor | intracellular | 1.3.8.1, 1.3.8.7, 1.3.99.12, 1.3.99.2, 1.3.99.3 | Acid_5310 | -